Tyrosine, Tryptophan, and Phenylalanine Metabolism in an organism or community that the file does not name
Subsystem of iECOK1_1307 (pascalaldo/bigg_models_data), a genome-scale metabolic model of an organism or community that the file does not name. It holds 23 reactions and 24 genes.

1. 3-deoxy-D-arabino-heptulosonate 7-phosphate synthetase, EC 2.5.1.54
   H2O + D-Erythrose 4-phosphate + Phosphoenolpyruvate => 2-Dehydro-3-deoxy-D-arabino-heptonate 7-phosphate + Phosphate  (cytosol)
   Genes: ECOK1_2946 or ECOK1_0754 or ECOK1_1824

2. 3-dehydroquinate synthase, EC 4.2.3.4
   2-Dehydro-3-deoxy-D-arabino-heptonate 7-phosphate => 3-Dehydroquinate + Phosphate  (cytosol)
   Genes: ECOK1_3802

3. 3-dehydroquinate dehydratase, irreversible, EC 4.2.1.10
   3-Dehydroquinate => H2O + 3-Dehydroshikimate  (cytosol)
   Genes: ECOK1_1813

4. shikimate dehydrogenase, EC 1.1.1.25, 1.1.1.282
   3-Dehydroshikimate + NADPH + H+ <=> NADP+ + Shikimate  (cytosol)
   Genes: ECOK1_1812 or ECOK1_3701

5. shikimate kinase, EC 2.7.1.71
   ATP + Shikimate => ADP + Shikimate 5-phosphate + H+  (cytosol)
   Genes: ECOK1_3803 or ECOK1_0367

6. 3-phosphoshikimate 1-carboxyvinyltransferase, EC 2.5.1.19
   Phosphoenolpyruvate + Shikimate 5-phosphate <=> 5-O-(1-Carboxyvinyl)-3-phosphoshikimate + Phosphate  (cytosol)
   Genes: ECOK1_0975

7. chorismate synthase, EC 4.2.3.5
   5-O-(1-Carboxyvinyl)-3-phosphoshikimate => chorismate + Phosphate  (cytosol)
   Genes: ECOK1_2611

8. anthranilate synthase, EC 4.1.3.27
   chorismate + L-Glutamine => Pyruvate + Anthranilate + H+ + L-Glutamate  (cytosol)
   Genes: ECOK1_1475 and ECOK1_1476

9. acetyl-CoA:anthranilate acetyltransferase
   Acetyl-CoA + Anthranilate => N-Acetylanthranilate + CoA  (cytosol)
   Genes: ECOK1_1623

10. anthranilate phosphoribosyltransferase, EC 2.4.2.18
   5-Phospho-alpha-D-ribose 1-diphosphate + Anthranilate => N-(5-Phospho-D-ribosyl)anthranilate + Diphosphate  (cytosol)
   Genes: ECOK1_1475

11. phosphoribosylanthranilate isomerase (irreversible), EC 5.3.1.24
   N-(5-Phospho-D-ribosyl)anthranilate => 1-(2-Carboxyphenylamino)-1-deoxy-D-ribulose 5-phosphate  (cytosol)
   Genes: ECOK1_1474

12. indole-3-glycerol-phosphate synthase, EC 4.1.1.48
   1-(2-Carboxyphenylamino)-1-deoxy-D-ribulose 5-phosphate + H+ => H2O + CO2 + C'-(3-Indolyl)-glycerol 3-phosphate  (cytosol)
   Genes: ECOK1_1474

13. tryptophan synthase (indoleglycerol phosphate), EC 4.2.1.20
   L-Serine + C'-(3-Indolyl)-glycerol 3-phosphate => H2O + L-Tryptophan + Glyceraldehyde 3-phosphate  (cytosol)
   Genes: ECOK1_1472 and ECOK1_1473

14. Tryptophanase (L-tryptophan), EC 4.1.99.1
   H2O + L-Tryptophan <=> Indole + Pyruvate + Ammonium  (cytosol)
   Genes: ECOK1_4157

15. tryptophan synthase (indole), EC 4.2.1.122, 4.2.1.20
   Indole + L-Serine => H2O + L-Tryptophan  (cytosol)
   Genes: ECOK1_1472 and ECOK1_1473

16. tryptophan synthase (indoleglycerol phosphate), EC 4.1.2.8, 4.2.1.20
   C'-(3-Indolyl)-glycerol 3-phosphate => Indole + Glyceraldehyde 3-phosphate  (cytosol)
   Genes: ECOK1_1472 and ECOK1_1473

17. phenylalanine transaminase, EC 2.6.1.1, 2.6.1.5, 2.6.1.57
   L-Phenylalanine + 2-Oxoglutarate <=> Phenylpyruvate + L-Glutamate  (cytosol)
   Genes: ECOK1_4546 or ECOK1_0995 or ECOK1_4217

18. tyrosine transaminase, EC 2.6.1.1, 2.6.1.5, 2.6.1.57
   L-Tyrosine + 2-Oxoglutarate <=> L-Glutamate + 3-(4-Hydroxyphenyl)pyruvate  (cytosol)
   Genes: ECOK1_4546 or ECOK1_0995

19. chorismate mutase, EC 5.4.99.5
   chorismate => Prephenate  (cytosol)
   Genes: ECOK1_2944 or ECOK1_2945

20. prephenate dehydrogenase, EC 1.3.1.12
   Prephenate + NAD+ => CO2 + 3-(4-Hydroxyphenyl)pyruvate + NADH  (cytosol)
   Genes: ECOK1_2945

21. prephenate dehydratase, EC 4.2.1.51, 4.2.1.91
   Prephenate + H+ => H2O + CO2 + Phenylpyruvate  (cytosol)
   Genes: ECOK1_2944

22. Quinate dehydrogenase, EC 1.1.1.24, 1.1.1.282
   Quinate + NAD+ <=> 3-Dehydroquinate + 2 H+ + NADH  (cytosol)
   Genes: ECOK1_1812

23. phospho-L-tyrosine phosphatase (periplasmic)
   Phosphotyrosine + H2O => L-Tyrosine + Phosphate  (periplasm)
   Genes: ECOK1_4556